Result_A_niger_iMA871 (ankueken/SCC): Nitrogen metabolism
Organism: an organism or community that the file does not name
7 reactions and 13 genes.

1. Nitrate reductase (niaD) (1011)
   NADPH + Nitrate -> H2O + NADP(+) + Nitrite
   Genes: g208048

2. Nitrite reductase (1012)
   3 NADPH + Nitrite -> H2O + 3 NADP(+) + Ammonium hydroxide
   Genes: g198539

3. Non enzymatic reaction (1013)
   Ammonium hydroxide <-> H2O + NH3

4. Urea carboxylase (1014)
   H2O + CO2 + ATP + Urea <-> Urea-1-carboxylate + Orthophosphate + ADP
   Genes: g172796

5. Allophanate hydrolase (1015)
   Urea-1-carboxylate -> 2 NH3 + 2 CO2

6. Nitrilase (1016)
   3-Indoleacetonitrile -> NH3 + Indoleacetate
   Genes: ((((((g41410 or g35944) or g170270) or g175987) or g52578) or g141873) or g40928) or g211815

7. Urease (1017)
   H2O + Urea -> 2 NH3 + CO2
   Genes: g52004 or g200521